SRR9275485.asm1 (Gibbons-Lab/2021_microbiome_course_data): PHAs Metabolism
Organism: an organism or community that the file does not name
94 reactions and 3 genes.
The model file names no subsystems; reactions are grouped by the subsystem or pathway that their identifiers have in BiGG, VMH, KEGG or MetaCyc, so a group may be only a fragment of its pathway.

reaction | equation | compartment | EC | gene rule | PMID
3HAACOAT80: 3 Hydroxyacyl ACPCoA Transacylase | (R)-3-Hydroxyoctanoyl-[acyl-carrier protein] + CoA <-> Acyl carrier protein + (R)-Hydroxyoctanoyl-CoA | cytosol | - | - | -
RECOAH3: 3 hydroxyacyl Coa dehydratase   3R  3 hydroxyoctanoyl CoA | (R)-Hydroxyoctanoyl-CoA <-> H2O + Trans-Oct-2-enoyl-CoA | cytosol | - | k141_87_68 | -
RHACOAE80: R hydroxy acyl CoA thioesterase  C80 | (R)-Hydroxyoctanoyl-CoA + H2O -> 3 hydroxyoctanoic acid + CoA + H+ | cytosol | - | - | -
ACSPHAC80: R 3 Hydroxyacid Acyl CoA Synthetase  C80 | 3 hydroxyoctanoic acid + ATP + CoA -> (R)-Hydroxyoctanoyl-CoA + AMP + Diphosphate | cytosol | - | k141_170_104 | -
RHACOAR80: 3R  3 Hydroxyacyl CoANADP oxidoreductase | 3-Oxooctanoyl-CoA + H+ + NADPH <-> (R)-Hydroxyoctanoyl-CoA + NADP+ | cytosol | 1.1.1.36 | k141_135_192 | -
ACSPHAC40: R 3 Hydroxyacid Acyl CoA Synthetase  C40 | ATP + (R)-3-Hydroxybutanoate + CoA -> (R)-3-Hydroxybutyryl-CoA + AMP + Diphosphate | cytosol | - | k141_170_104 | -
RHACOAR100: 3R  3 Hydroxyacyl CoANADP oxidoreductase | 3-Oxodecanoyl-CoA + H+ + NADPH <-> (R)-Hydroxydecanoyl-CoA + NADP+ | cytosol | 1.1.1.36 | k141_135_192 | -
RECOAH4: 3 hydroxyacyl Coa dehydratase   3R  3 hydroxydecanoyl CoA | (R)-Hydroxydecanoyl-CoA <-> Trans-Dec-2-enoyl-CoA + H2O | cytosol | - | k141_87_68 | -
RHACOAE100: R hydroxy acyl CoA thioesterase  C100 | (R)-Hydroxydecanoyl-CoA + H2O -> 3 hydroxydecanoic acid + CoA + H+ | cytosol | - | - | -
ACSPHAC100: R 3 Hydroxyacid Acyl CoA Synthetase  C100 | 3 hydroxydecanoic acid + ATP + CoA -> (R)-Hydroxydecanoyl-CoA + AMP + Diphosphate | cytosol | - | k141_170_104 | -
RHACOAR120: R  Hydroxyacyl CoANADP oxidoreductase | 3-Oxododecanoyl-CoA + H+ + NADPH <-> (R)-3-Hydroxydodecanoyl-CoA + NADP+ | cytosol | - | k141_135_192 | -
RECOAH5: 3 hydroxyacyl Coa dehydratase   3R  3 hydroxydodecanoyl CoA | (R)-3-Hydroxydodecanoyl-CoA <-> Trans-Dodec-2-enoyl-CoA + H2O | cytosol | - | k141_87_68 | -
RHACOAE120: R hydroxy acyl CoA thioesterase  C120 | (R)-3-Hydroxydodecanoyl-CoA + H2O -> 3 Hydroxydodecanoic acid + CoA + H+ | cytosol | - | - | -
ACSPHAC120: R 3 Hydroxyacid Acyl CoA Synthetase  C120 | 3 Hydroxydodecanoic acid + ATP + CoA -> (R)-3-Hydroxydodecanoyl-CoA + AMP + Diphosphate | cytosol | - | k141_170_104 | -
RHACOAR121d5: R  Hydroxyacyl CoANADP oxidoreductase | 3 oxo 5Z dodedecenyl CoA + H+ + NADPH <-> (R)-Hydroxydodecanoyl-5-en-CoA + NADP+ | cytosol | - | k141_135_192 | -
RECOAH22: 3 hydroxyacyl Coa dehydratase   3R  3 hydroxy  5Z  dodedecenyl CoA | (R)-Hydroxydodecanoyl-5-en-CoA <-> Trans cis dodedeca 2 5 dienoyl CoA + H2O | cytosol | - | k141_87_68 | -
RHACOAE121: R hydroxy acyl CoA thioesterase  C121 | (R)-Hydroxydodecanoyl-5-en-CoA + H2O -> 3 Hydroxydodecanoic 5 en acid + CoA + H+ | cytosol | - | - | -
ACSPHAC121: R 3 Hydroxyacid Acyl CoA Synthetase  C121 | 3 Hydroxydodecanoic 5 en acid + ATP + CoA -> (R)-Hydroxydodecanoyl-5-en-CoA + AMP + Diphosphate | cytosol | - | k141_170_104 | -
RHACOAR121d6: R  Hydroxyacyl CoANADP oxidoreductase | 3 oxo 6Z dodedecenyl CoA + H+ + NADPH <-> 3 hydroxy 6Z dodedecenyl CoA + NADP+ | cytosol | - | k141_135_192 | -
RECOAH25: 3 hydroxyacyl Coa dehydratase   R  3 hydroxy  6Z  dodedecenyl CoA | 3 hydroxy 6Z dodedecenyl CoA <-> Trans cis dodedec 2 6 dienoyl CoA + H2O | cytosol | - | k141_87_68 | -
RHACOAE121d6: R hydroxy acyl CoA thioesterase  C121d6 | 3 hydroxy 6Z dodedecenyl CoA + H2O -> 3 Hydroxydodecanoic 6 en acid + CoA + H+ | cytosol | - | - | -
ACSPHAC121d6: R 3 Hydroxyacid Acyl CoA Synthetase  C121d6 | 3 Hydroxydodecanoic 6 en acid + ATP + CoA -> 3 hydroxy 6Z dodedecenyl CoA + AMP + Diphosphate | cytosol | - | k141_170_104 | -
RHACOAR140: 3R  3 Hydroxyacyl CoANADP oxidoreductase | 3-Oxotetradecanoyl-CoA + H+ + NADPH <-> (R)-3-hydroxytetradecanoyl-coa + NADP+ | cytosol | 1.1.1.36 | k141_135_192 | -
RECOAH6: 3 hydroxyacyl Coa dehydratase   3R  3 hydroxytetradecanoyl CoA | (R)-3-hydroxytetradecanoyl-coa <-> H2O + Trans-Tetradec-2-enoyl-CoA | cytosol | - | k141_87_68 | -
RHACOAE140: R hydroxy acyl CoA thioesterase  C140 | (R)-3-hydroxytetradecanoyl-coa + H2O -> 3 Hydroxytetradecanoic acid + CoA + H+ | cytosol | - | - | -
ACSPHAC140: R 3 Hydroxyacid Acyl CoA Synthetase  C140 | 3 Hydroxytetradecanoic acid + ATP + CoA -> (R)-3-hydroxytetradecanoyl-coa + AMP + Diphosphate | cytosol | - | k141_170_104 | -
RHACOAR141d5: R  Hydroxyacyl CoANADP oxidoreductase | 3 oxo 5Z tetradecenyl CoA + H+ + NADPH <-> 3 hydroxy 5Z tetradecenyl CoA + NADP+ | cytosol | - | k141_135_192 | -
RECOAH23: 3 hydroxyacyl Coa dehydratase   3R  3 hydroxy  5Z  tetradecenyl CoA | 3 hydroxy 5Z tetradecenyl CoA <-> H2O + Trans cis tetradeca 2 5 dienoyl CoA | cytosol | - | k141_87_68 | -
RHACOAE141d5: R hydroxy acyl CoA thioesterase  C141 | 3 hydroxy 5Z tetradecenyl CoA + H2O -> 3 hydroxy 5Z tetradecenic acid + CoA + H+ | cytosol | - | - | -
ACSPHAC141d5: R 3 Hydroxyacid Acyl CoA Synthetase  C141 | 3 hydroxy 5Z tetradecenic acid + ATP + CoA -> 3 hydroxy 5Z tetradecenyl CoA + AMP + Diphosphate | cytosol | - | k141_170_104 | -
RHACOAR141d7: R  Hydroxyacyl CoANADP oxidoreductase | 3 oxo 7Z tetradecenyl CoA + H+ + NADPH <-> (R)-3-hydroxy-cis-myristol-7-eoyl-CoA + NADP+ | cytosol | - | k141_135_192 | -
RECOAH21: 3 hydroxyacyl Coa dehydratase   3R  3 hydroxy  7Z  tetradecenyl CoA | (R)-3-hydroxy-cis-myristol-7-eoyl-CoA <-> H2O + Trans cis tetradeca 2 7 dienoyl CoA | cytosol | - | k141_87_68 | -
RHACOAE141: R hydroxy acyl CoA thioesterase  C141 | (R)-3-hydroxy-cis-myristol-7-eoyl-CoA + H2O -> 3 hydroxy cis myristol 7 en + CoA + H+ | cytosol | - | - | -
ACSPHAC141: R 3 Hydroxyacid Acyl CoA Synthetase  C141 | 3 hydroxy cis myristol 7 en + ATP + CoA -> (R)-3-hydroxy-cis-myristol-7-eoyl-CoA + AMP + Diphosphate | cytosol | - | k141_170_104 | -
RHACOAR142: R  Hydroxyacyl CoANADP oxidoreductase | 3 oxo 5Z 8Z tetradec dienyl CoA + H+ + NADPH <-> 3 hydroxy 5Z 8Z tetradecedienyl CoA + NADP+ | cytosol | - | k141_135_192 | -
RECOAH24: 3 hydroxyacyl Coa dehydratase   3R  3 hydroxy 5Z 8Z  tetradecedienyl CoA | 3 hydroxy 5Z 8Z tetradecedienyl CoA <-> H2O + Trans cis cis tetradec 2 5 8 trienoyl CoA | cytosol | - | k141_87_68 | -
RHACOAE142: R hydroxy acyl CoA thioesterase  C142 | 3 hydroxy 5Z 8Z tetradecedienyl CoA + H2O -> 3 hydroxy 5Z 8Z tetradecedienic acid + CoA + H+ | cytosol | - | - | -
ACSPHAC142: R 3 Hydroxyacid Acyl CoA Synthetase  C142 | 3 hydroxy 5Z 8Z tetradecedienic acid + ATP + CoA -> 3 hydroxy 5Z 8Z tetradecedienyl CoA + AMP + Diphosphate | cytosol | - | k141_170_104 | -
RHACOAR60: 3R  3 Hydroxyacyl CoANADP oxidoreductase | 3-Oxohexanoyl-CoA + H+ + NADPH <-> (R)-Hydroxyhexanoyl-CoA + NADP+ | cytosol | 1.1.1.36 | k141_135_192 | -
RECOAH2: 3 hydroxyacyl Coa dehydratase   3R  3 hydroxyhexanoyl CoA | (R)-Hydroxyhexanoyl-CoA <-> H2O + Trans-Hex-2-enoyl-CoA | cytosol | - | k141_87_68 | -
RHACOAE60: R hydroxy acyl CoA thioesterase  C60 | (R)-Hydroxyhexanoyl-CoA + H2O -> 3 hydroxyhexanoic acid + CoA + H+ | cytosol | - | - | -
ACSPHAC60: R 3 Hydroxyacid Acyl CoA Synthetase  C60 | 3 hydroxyhexanoic acid + ATP + CoA -> (R)-Hydroxyhexanoyl-CoA + AMP + Diphosphate | cytosol | - | k141_170_104 | -
RHACOAR70: 3R  3 Hydroxyacyl CoANADP oxidoreductase | 3 oxoheptanoyl CoA + H+ + NADPH <-> 3 Hydroxyheptanoyl CoA + NADP+ | cytosol | - | k141_135_192 | -
RECOAH9: 3 hydroxyacyl Coa dehydratase   3R  3 hydroxyheptanoyl CoA | 3 Hydroxyheptanoyl CoA <-> H2O + Hep 2 enoyl CoA | cytosol | - | k141_87_68 | -
RHACOAE70: R hydroxy acyl CoA thioesterase  C70 | 3 Hydroxyheptanoyl CoA + H2O -> 3 hydroxyheptanoic acid + CoA + H+ | cytosol | - | - | -
ACSPHAC70: R 3 Hydroxyacid Acyl CoA Synthetase  C70 | 3 hydroxyheptanoic acid + ATP + CoA -> 3 Hydroxyheptanoyl CoA + AMP + Diphosphate | cytosol | - | k141_170_104 | -
RHACOAR90: 3R  3 Hydroxyacyl CoANADP oxidoreductase | 3 Oxononanoyl CoA + H+ + NADPH <-> 3 Hydroxynonanoyl CoA + NADP+ | cytosol | - | k141_135_192 | -
RECOAH10: 3 hydroxyacyl Coa dehydratase   3R  3 hydroxynonanoyl CoA | 3 Hydroxynonanoyl CoA <-> H2O + Nona 2 enoyl CoA | cytosol | - | k141_87_68 | -
RHACOAE90: R hydroxy acyl CoA thioesterase  C90 | 3 Hydroxynonanoyl CoA + H2O -> 3 hydroxynonanoic acid + CoA + H+ | cytosol | - | - | -
ACSPHAC90: R 3 Hydroxyacid Acyl CoA Synthetase  C90 | 3 hydroxynonanoic acid + ATP + CoA -> 3 Hydroxynonanoyl CoA + AMP + Diphosphate | cytosol | - | k141_170_104 | -
RHACOARP100: R  Hydroxyacyl CoANADP oxidoreductase | 3 Oxophenyldecanoyl CoA + H+ + NADPH <-> 3 Hydroxyphenyldecanoyl CoA + NADP+ | cytosol | - | k141_135_192 | -
RECOAH11: 3 hydroxyacyl Coa dehydratase   3R  3 hydroxyphenyldecanoyl CoA | 3 Hydroxyphenyldecanoyl CoA <-> H2O + Phenyl deca 2 enoyl CoA | cytosol | - | k141_87_68 | -
RHACOAEP100: R hydroxy phenyl acyl CoA thioesterase  Phenyl C100 | 3 Hydroxyphenyldecanoyl CoA + H2O -> 3 Hydroxy 10 phenyldecanoic acid + CoA + H+ | cytosol | - | - | -
ACSPHACP100: R 3 Hydroxyacid Acyl CoA Synthetase  Phenyl C100 | 3 Hydroxy 10 phenyldecanoic acid + ATP + CoA -> 3 Hydroxyphenyldecanoyl CoA + AMP + Diphosphate | cytosol | - | k141_170_104 | -
RHACOARP40: R  Hydroxyacyl CoANADP oxidoreductase | 3 Oxophenylbutanoyl CoA + H+ + NADPH <-> 3 Hydroxyphenylbutanoyl CoA + NADP+ | cytosol | - | k141_135_192 | -
RECOAH17: 3 hydroxyacyl Coa dehydratase   3R  3 hydroxyphenylbutanoyl CoA | 3 Hydroxyphenylbutanoyl CoA <-> H2O + 4 Phenyl but 2 enoyl CoA | cytosol | - | k141_87_68 | -
RHACOAEP40: R hydroxy phenyl acyl CoA thioesterase  Phenyl C40 | 3 Hydroxyphenylbutanoyl CoA + H2O -> 3 Hydroxyphenylbutanoic acid + CoA + H+ | cytosol | - | - | -
ACSPHACP40: R 3 Hydroxyacid Acyl CoA Synthetase  Phenyl C40 | 3 Hydroxyphenylbutanoic acid + ATP + CoA -> 3 Hydroxyphenylbutanoyl CoA + AMP + Diphosphate | cytosol | - | k141_170_104 | -
RHACOARP50: R  Hydroxyacyl CoANADP oxidoreductase | 3 Oxophenylpentanoyl CoA + H+ + NADPH <-> 3 Hydroxyphenylpentanoyl CoA + NADP+ | cytosol | - | k141_135_192 | -
RECOAH16: 3 hydroxyacyl Coa dehydratase   3R  3 hydroxyphenylpentanoyl CoA | 3 Hydroxyphenylpentanoyl CoA <-> H2O + Phenyl pent 2 enoyl CoA | cytosol | - | k141_87_68 | -
RHACOAEP50: R hydroxy phenyl acyl CoA thioesterase  Phenyl C50 | 3 Hydroxyphenylpentanoyl CoA + H2O -> 3 Hydroxy 5 phenylpentanoic acic + CoA + H+ | cytosol | - | - | -
ACSPHACP50: R 3 Hydroxyacid Acyl CoA Synthetase  Phenyl C50 | 3 Hydroxy 5 phenylpentanoic acic + ATP + CoA -> 3 Hydroxyphenylpentanoyl CoA + AMP + Diphosphate | cytosol | - | k141_170_104 | -
RHACOARP60: R  Hydroxyacyl CoANADP oxidoreductase | 3 Oxophenylhexanoyl CoA + H+ + NADPH <-> 3 Hydroxyphenylhexanoyl CoA + NADP+ | cytosol | - | k141_135_192 | -
RECOAH15: 3 hydroxyacyl Coa dehydratase   3R  3 hydroxyphenylhexanoyl CoA | 3 Hydroxyphenylhexanoyl CoA <-> H2O + Phenyl hexa 2 enoyl CoA | cytosol | - | k141_87_68 | -
RHACOAEP60: R hydroxy phenyl acyl CoA thioesterase  Phenyl C60 | 3 Hydroxyphenylhexanoyl CoA + H2O -> 3 Hydroxy 6 phenylhexanoic acid + CoA + H+ | cytosol | - | - | -
ACSPHACP60: R 3 Hydroxyacid Acyl CoA Synthetase  Phenyl C60 | 3 Hydroxy 6 phenylhexanoic acid + ATP + CoA -> 3 Hydroxyphenylhexanoyl CoA + AMP + Diphosphate | cytosol | - | k141_170_104 | -
RHACOARP70: R  Hydroxyacyl CoANADP oxidoreductase | 3 Oxophenylheptanoyl CoA + H+ + NADPH <-> 3 Hydroxyphenylheptanoyl CoA + NADP+ | cytosol | - | k141_135_192 | -
RECOAH14: 3 hydroxyacyl Coa dehydratase   3R  3 hydroxyphenylheptanoyl CoA | 3 Hydroxyphenylheptanoyl CoA <-> H2O + Phenyl hepta 2 enoyl CoA | cytosol | - | k141_87_68 | -
RHACOAEP70: R hydroxy phenyl acyl CoA thioesterase  Phenyl C70 | 3 Hydroxyphenylheptanoyl CoA + H2O -> 3 Hydroxy 7 phenylheptanoic acid + CoA + H+ | cytosol | - | - | -
ACSPHACP70: R 3 Hydroxyacid Acyl CoA Synthetase  Phenyl C70 | 3 Hydroxy 7 phenylheptanoic acid + ATP + CoA -> 3 Hydroxyphenylheptanoyl CoA + AMP + Diphosphate | cytosol | - | k141_170_104 | -
RHACOARP80: R  Hydroxyacyl CoANADP oxidoreductase | 3 Oxophenyloctanoyl CoA + H+ + NADPH <-> 3 Hydroxyphenyloctanoyl CoA + NADP+ | cytosol | - | k141_135_192 | -
RECOAH13: 3 hydroxyacyl Coa dehydratase   3R  3 hydroxyphenyloctanoyl CoA | 3 Hydroxyphenyloctanoyl CoA <-> H2O + Phenyl octa 2 enoyl CoA | cytosol | - | k141_87_68 | -
RHACOAEP80: R hydroxy phenyl acyl CoA thioesterase  Phenyl C80 | 3 Hydroxyphenyloctanoyl CoA + H2O -> 3 Hydroxy 8 phenyloctanoic acid + CoA + H+ | cytosol | - | - | -
ACSPHACP80: R 3 Hydroxyacid Acyl CoA Synthetase  Phenyl C80 | 3 Hydroxy 8 phenyloctanoic acid + ATP + CoA -> 3 Hydroxyphenyloctanoyl CoA + AMP + Diphosphate | cytosol | - | k141_170_104 | -
RHACOARP90: R  Hydroxyacyl CoANADP oxidoreductase | 3 Oxophenylnonanoyl CoA + H+ + NADPH <-> 3 Hydroxyphenylnonanoyl CoA + NADP+ | cytosol | - | k141_135_192 | -
RECOAH12: 3 hydroxyacyl Coa dehydratase   3R  3 hydroxyphenylnonanoyl CoA | 3 Hydroxyphenylnonanoyl CoA <-> H2O + Phenyl nona 2 enoyl CoA | cytosol | - | k141_87_68 | -
RHACOAEP90: R hydroxy phenyl acyl CoA thioesterase  Phenyl C90 | 3 Hydroxyphenylnonanoyl CoA + H2O -> 3 Hydroxy 9 phenylnonanoic acid + CoA + H+ | cytosol | - | - | -
ACSPHACP90: R 3 Hydroxyacid Acyl CoA Synthetase  Phenyl C90 | 3 Hydroxy 9 phenylnonanoic acid + ATP + CoA -> 3 Hydroxyphenylnonanoyl CoA + AMP + Diphosphate | cytosol | - | k141_170_104 | -
RHACOART60: R  Hydroxyacyl CoANADP oxidoreductase | 3 Oxo 6 acetylthiohexanoyl CoA + H+ + NADPH <-> 3 Hydroxy 6 acetylthiohexanoyl CoA + NADP+ | cytosol | - | k141_135_192 | -
RECOAH19: 3 hydroxyacyl Coa dehydratase   3R  3 hydroxy 6 acetylthiohexanoyl CoA | 3 Hydroxy 6 acetylthiohexanoyl CoA <-> 6 acetylthiohex 2 enoyl CoA + H2O | cytosol | - | k141_87_68 | -
RHACOAET60: R hydroxy acetylthio acyl CoA thioesterase  Acetylthio C60 | 3 Hydroxy 6 acetylthiohexanoyl CoA + H2O -> 3 Hydroxy 6acetylthiohexanoic acid + CoA + H+ | cytosol | - | - | -
ACSPHACT60: R 3 Hydroxyacid Acyl CoA Synthetase  Acetylthio C60 | 3 Hydroxy 6acetylthiohexanoic acid + ATP + CoA -> 3 Hydroxy 6 acetylthiohexanoyl CoA + AMP + Diphosphate | cytosol | - | k141_170_104 | -
ACSPHAC101: R 3 Hydroxyacid Acyl CoA Synthetase  C101 | 3 Hydroxy 4Z decenic acid + ATP + CoA -> 3 Hydroxy 4Z decenoyl CoA + AMP + Diphosphate | cytosol | - | k141_170_104 | -
RECOAH26: 3 hydroxyacyl Coa dehydratase   R  3 hydroxy  4Z  decenyl CoA | 3 Hydroxy 4Z decenoyl CoA <-> 2 trans 4 cis decadienoyl CoA + H2O | cytosol | - | k141_87_68 | -
RHACOAEP101: R hydroxy phenyl acyl CoA thioesterase  C101 | 3 Hydroxy 4Z decenoyl CoA + H2O -> 3 Hydroxy 4Z decenic acid + CoA + H+ | cytosol | - | - | -
ACSPHAC160: R 3 Hydroxyacid Acyl CoA Synthetase  C160 | 3 Hydroxyhexadecanoic acid + ATP + CoA -> 3 Hydroxyhexadecanoyl CoA + AMP + Diphosphate | cytosol | - | k141_170_104 | -
RECOAH7: 3 hydroxyacyl Coa dehydratase   3R  3 hydroxyhexadecanoyl CoA | 3 Hydroxyhexadecanoyl CoA <-> H2O + Trans-Hexadec-2-enoyl-CoA | cytosol | - | k141_87_68 | -
RHACOAE160: R hydroxy acyl CoA thioesterase  C160 | 3 Hydroxyhexadecanoyl CoA + H2O -> 3 Hydroxyhexadecanoic acid + CoA + H+ | cytosol | - | - | -
ACSPHAC50: R 3 Hydroxyacid Acyl CoA Synthetase  C50 | 3 Hydroxypentanoic acid + ATP + CoA -> 3 Hydroxpypentoyl CoA + AMP + Diphosphate | cytosol | - | k141_170_104 | -
RECOAH8: 3 hydroxyacyl Coa dehydratase   3R  3 hydroxypentanoyl CoA | 3 Hydroxpypentoyl CoA <-> H2O + Pent-2-enoyl-CoA | cytosol | - | k141_87_68 | -
RHACOAE50: R hydroxy acyl CoA thioesterase  C50 | 3 Hydroxpypentoyl CoA + H2O -> 3 Hydroxypentanoic acid + CoA + H+ | cytosol | - | - | -
ACSPHACT40: R 3 Hydroxyacid Acyl CoA Synthetase  Acetylthio C40 | 3 Hydroxy 4 acetylthiobutanoic acid + ATP + CoA -> 3 Hydroxy 4 acetylthiobutanyl CoA + AMP + Diphosphate | cytosol | - | k141_170_104 | -
RECOAH20: 3 hydroxyacyl Coa dehydratase   3R  3 hydroxy 4 acetylthiobutanoyl CoA | 3 Hydroxy 4 acetylthiobutanyl CoA <-> 4 acetylthiobut 2 enoyl CoA + H2O | cytosol | - | k141_87_68 | -
RHACOAET40: R hydroxy acetylthio acyl CoA thioesterase  Acetylthio C40 | 3 Hydroxy 4 acetylthiobutanyl CoA + H2O -> 3 Hydroxy 4 acetylthiobutanoic acid + CoA + H+ | cytosol | - | - | -